# Cardiolipin Biosynthesis CL(15:0/15:1(9Z)/18:1(11Z)/20:1(11Z)) (SMP0010844, PW011702)

Organism: Saccharomyces cerevisiae
Category: Metabolic

## Summary
The biosynthesis of cardiolipin (CL) begins in the endoplasmic reticulum. Glycerone phosphate interacts with an NADPH resulting in the release of NADP and glycerol 3-phosphate. Glycerol 3-phosphate reacts with glycerol-3-phosphate O-acyltransferase resulting in the release of 1-acyl-sn-glycerol 3-phosphate (lysophosphatidic acid or LysoPA). The resulting compound reacts with an acyl-CoA via lysophosphatidate acyltransferase, resulting in the release of a phosphatidic acid (PA or 1,2-diacyl-sn-glycerol 3-phosphate). Phosphatidic acid is transported to the mitochondrial outer membrane. Once in, it gets transported into the mitochondrial inner membrane. The phosphatidic acid reacts with cytidine triphosphate through a phosphatidate cytidyltransferase resulting in the release of a CDP-diacylglycerol (CDP-DG). The resulting compound reacts with a glycerol 3-phosphate through a CDP-diacylglycerol-glycerol-3-phosphate 3-phosphatidyltransferase resulting in the release of cytidine monophosphate and phosphatidylglycerophosphate (PGP). PGP reacts with phosphatidylglycerophosphatase GEP4 resulting in the release of phosphatidylglycerol (PG). PG reacts with a CDP-DG through a cardiolipin synthase resulting in the release of CL and cytidine monophosphate. Cardiolipin remodelling begins with the removal of an acyl chain to form 1-monolysocardiolipin (1-MLCL) via the lipase Cld1p. This is followed by the enzyme Taz1p transferring an acyl chain from a phospholipid (e.g. phosphatidylcholine) to reform cardiolipin.

## Steps
1. Hydrogen Ion + Glycerone phosphate + NADPH => NADP + Glycerol 3-phosphate
2. (2E)-Hexadecenoyl-CoA + Glycerol 3-phosphate => Coenzyme A + 1-palmitoylglycerol 3-phosphate; catalysed by Glycerol-3-phosphate O-acyltransferase (GPT2, SCT1)
3. Palmityl-CoA + 1-palmitoylglycerol 3-phosphate => Coenzyme A + PA(15:0/15:1(9Z)); catalysed by oleoyl-CoA: lysophosphatidate acyltransferase (LOA1, ALE1, TGL4, SLC1, TGL5)
4. Transport: PA(15:0/15:1(9Z)) [Mitochondrial Outer Membrane] => PA(15:0/15:1(9Z)) [Inner Membrane]; transporter: Ups1/Mdm35p heterodimer (UPS1, MDM35)
5. Transport: PA(15:0/15:1(9Z)) [Endoplasmic Reticulum] => PA(15:0/15:1(9Z)) [Mitochondrial Outer Membrane]; transporter: ERMES COMPLEX (MMM1, MDM12, MDM10, MDM34)
6. PA(15:0/15:1(9Z)) + Cytidine triphosphate + Hydrogen Ion => CDP-DG(15:0/15:1(9Z)) + Pyrophosphate; catalysed by Phosphatidate cytidylyltransferase (CDS1, TAM41); EC 2.7.7.41
7. CDP-DG(15:0/15:1(9Z)) + Glycerol 3-phosphate => PGP(15:0/15:1(9Z)) + Cytidine monophosphate + Hydrogen Ion; catalysed by CDP-diacylglycerol--glycerol-3-phosphate 3-phosphatidyltransferase (PGS1); EC 2.7.8.5
8. PGP(15:0/15:1(9Z)) + Water => PG(15:0/15:1(9Z)) + Phosphate; catalysed by Phosphatidylglycerophosphatase GEP4, mitochondrial (GEP4); EC 3.1.3.27
9. PG(15:0/15:1(9Z)) + CDP-DG(18:1(11Z)/20:1(11Z)) => Cytidine monophosphate + Hydrogen Ion + CL(15:0/15:1(9Z)/18:1(11Z)/20:1(11Z)); catalysed by Cardiolipin synthase (CMP-forming) (CRD1); EC 2.7.8.41
10. CL(15:0/15:1(9Z)/18:1(11Z)/20:1(11Z)) => CL(15:0/15:1(9Z)/18:1(11Z)/20:1(11Z)) (the change is not specified)
11. CL(15:0/15:1(9Z)/18:1(11Z)/20:1(11Z)) => 1-MLCL(0:0/16:0/16:0/16:0); catalysed by lipase Cldp1 (CENPK1137D_3078)
12. 1-MLCL(0:0/16:0/16:0/16:0) => 2-MLCL(16:0/16:0/16:0/0:0)
13. 2-MLCL(16:0/16:0/16:0/0:0) => 2-MLCL(16:0/16:0/16:0/0:0) (the change is not specified)
14. 2-MLCL(16:0/16:0/16:0/0:0) => CL(15:0/15:1(9Z)/18:1(11Z)/20:1(11Z)); catalysed by transacylase Taz1p (CENPK1137D_1833)

## Proteins
Glycerol-3-phosphate O-acyltransferase 2 (GPT2, P36148); Glycerol-3-phosphate O-acyltransferase 1 (SCT1, P32784); acyl-CoA:lyso-phospholipid acyltransferase (ALE1, Q08548); Probable 1-acyl-sn-glycerol-3-phosphate acyltransferase (SLC1, P33333); Lipase 4 (TGL4, P36165); Lysophosphatidic acid:oleoyl-CoA acyltransferase 1 (LOA1, Q06508); Lipase 5 (TGL5, Q12043); CDP-diacylglycerol--glycerol-3-phosphate 3-phosphatidyltransferase (PGS1, P25578); Phosphatidate cytidylyltransferase, mitochondrial (TAM41, P53230); Phosphatidylglycerophosphatase GEP4, mitochondrial (GEP4, P38812); Protein UPS1, mitochondrial (UPS1, Q05776); Mitochondrial distribution and morphology protein 34 (MDM34, P53083); Phosphatidate cytidylyltransferase (CDS1, P38221); Mitochondrial distribution and morphology protein 35 (MDM35, O60200); Maintenance of mitochondrial morphology protein 1 (MMM1, P41800); Mitochondrial distribution and morphology protein 10 (MDM10, P18409); Mitochondrial distribution and morphology protein 12 (MDM12, Q92328); Cardiolipin synthase (CMP-forming) (CRD1, Q07560); lipase Cldp1 (CENPK1137D_3078, N1P9W4); transacylase Taz1p (CENPK1137D_1833, N1NWI7)

## Metabolites
(2E)-Hexadecenoyl-CoA; 1-MLCL(0:0/16:0/16:0/16:0); 1-palmitoylglycerol 3-phosphate; 2-MLCL(16:0/16:0/16:0/0:0); CDP-DG(15:0/15:1(9Z)); CDP-DG(18:1(11Z)/20:1(11Z)); CL(15:0/15:1(9Z)/18:1(11Z)/20:1(11Z)); Coenzyme A; Cytidine monophosphate; Cytidine triphosphate; Glycerol 3-phosphate; Glycerone phosphate; Hydrogen Ion; NADP; NADPH; PA(15:0/15:1(9Z)); PG(15:0/15:1(9Z)); PGP(15:0/15:1(9Z)); Palmityl-CoA; Phosphate; Pyrophosphate; Water